AGORA 1.03 Campylobacter concisus 13826: Fatty acid synthesis
Organism: Campylobacter concisus 13826
119 reactions and 8 genes.

- 2-methylpropionyl-ACP,isobutyryl-ACP + H+ + Malonyl-[acyl-carrier protein] -> 4-methyl-3-oxo-pentanoyl-ACP + acyl carrier protein + CO2 in the cytosol. 2-methylpropionyl-ACPmalonyl-[acyl-carrier-protein] C-acyltransferase (decarboxylating), encoded by 6666666.58931.peg.454 and 6666666.58931.peg.1626.
- 4-methyl-3-oxo-pentanoyl-ACP + H+ + NADPH <-> 4-methyl-3-hydroxy-pentanoyl-ACP + NADP+ in the cytosol. 4-methyl-3-oxo-pentanoyl-ACPNADP+ oxidoreductase, encoded by 6666666.58931.peg.1120 or 6666666.58931.peg.1628.
- 4-methyl-3-hydroxy-pentanoyl-ACP -> 4-methyl-trans-pent-2-enoyl-ACP + H2O in the cytosol. 4-methyl-3-hydroxy-pentanoyl-ACP hydro-lyase, encoded by 6666666.58931.peg.1813.
- 4-methyl-trans-pent-2-enoyl-ACP + H+ + NADH -> 4-methyl-pentanoyl-ACP + NAD+ in the cytosol. 4-methyl-trans-pent-2-enoyl-ACPNAD+ oxidoreductase (A-specific), encoded by 6666666.58931.peg.1581.
- 4-methyl-pentanoyl-ACP + H+ + Malonyl-[acyl-carrier protein] -> 6-methyl-3-oxo-heptanoyl-ACP + acyl carrier protein + CO2 in the cytosol. 4-methyl-pentanoyl-ACPmalonyl-[acyl-carrier-protein] C-acyltransferase (decarboxylating), encoded by 6666666.58931.peg.454 and 6666666.58931.peg.1626.
- 6-methyl-3-oxo-heptanoyl-ACP + H+ + NADPH <-> 6-methyl-3-hydroxy-heptanoyl-ACP + NADP+ in the cytosol. 6-methyl-3-oxo-heptanoyl-ACPNADP+ oxidoreductase, encoded by 6666666.58931.peg.1120 or 6666666.58931.peg.1628.
- 6-methyl-3-hydroxy-heptanoyl-ACP -> 6-methyl-trans-hept-2-enoyl-ACP + H2O in the cytosol. 6-methyl-3-hydroxy-heptanoyl-ACP hydro-lyase, encoded by 6666666.58931.peg.1813.
- 6-methyl-trans-hept-2-enoyl-ACP + H+ + NADH -> 6-methyl-heptanoyl-ACP + NAD+ in the cytosol. 6-methyl-trans-hept-2-enoyl-ACPNAD+ oxidoreductase (A-specific), encoded by 6666666.58931.peg.1581.
- 6-methyl-heptanoyl-ACP + H+ + Malonyl-[acyl-carrier protein] -> 8-methyl-3-oxo-nonanoyl-ACP + acyl carrier protein + CO2 in the cytosol. 6-methyl-heptanoyl-ACPmalonyl-[acyl-carrier-protein] C-acyltransferase (decarboxylating), encoded by 6666666.58931.peg.454 and 6666666.58931.peg.1626.
- 8-methyl-3-oxo-nonanoyl-ACP + H+ + NADPH <-> 8-methyl-3-hydroxy-nonanoyl-ACP + NADP+ in the cytosol. 8-methyl-3-oxo-nonanoyl-ACPNADP+ oxidoreductase, encoded by 6666666.58931.peg.1120 or 6666666.58931.peg.1628.
- 8-methyl-3-hydroxy-nonanoyl-ACP -> 8-methyl-trans-non-2-enoyl-ACP + H2O in the cytosol. 8-methyl-3-hydroxy-nonanoyl-ACP hydro-lyase, encoded by 6666666.58931.peg.1813.
- 8-methyl-trans-non-2-enoyl-ACP + H+ + NADH -> 8-methyl-nonanoyl-ACP + NAD+ in the cytosol. 8-methyl-trans-non-2-enoyl-ACPNAD+ oxidoreductase (A-specific), encoded by 6666666.58931.peg.1581.
- 8-methyl-nonanoyl-ACP + H+ + Malonyl-[acyl-carrier protein] -> 10-methyl-3-oxo-undecanoyl-ACP + acyl carrier protein + CO2 in the cytosol. 8-methyl-nonanoyl-ACPmalonyl-[acyl-carrier-protein] C-acyltransferase (decarboxylating), encoded by 6666666.58931.peg.454 and 6666666.58931.peg.1626.
- 10-methyl-3-oxo-undecanoyl-ACP + H+ + NADPH <-> 10-methyl-3-hydroxy-undecanoyl-ACP + NADP+ in the cytosol. 10-methyl-3-oxo-undecanoyl-ACPNADP+ oxidoreductase, encoded by 6666666.58931.peg.1120 or 6666666.58931.peg.1628.
- 10-methyl-3-hydroxy-undecanoyl-ACP -> 10-methyl-trans-undec-2-enoyl-ACP + H2O in the cytosol. 10-methyl-3-hydroxy-undecanoyl-ACP hydro-lyase, encoded by 6666666.58931.peg.1813.
- 10-methyl-trans-undec-2-enoyl-ACP + H+ + NADH -> 10-methyl-undecanoyl-ACP + NAD+ in the cytosol. 10-methyl-trans-undec-2-enoyl-ACPNAD+ oxidoreductase (A-specific), encoded by 6666666.58931.peg.1581.
- 10-methyl-undecanoyl-ACP + H+ + Malonyl-[acyl-carrier protein] -> 12-methyl-3-oxo-tridecanoyl-ACP + acyl carrier protein + CO2 in the cytosol. 10-methyl-undecanoyl-ACPmalonyl-[acyl-carrier-protein] C-acyltransferase (decarboxylating), encoded by 6666666.58931.peg.454 and 6666666.58931.peg.1626.
- 12-methyl-3-oxo-tridecanoyl-ACP + H+ + NADPH <-> 12-methyl-3-hydroxy-tridecanoyl-ACP + NADP+ in the cytosol. 12-methyl-3-oxo-tridecanoyl-ACPNADP+ oxidoreductase, encoded by 6666666.58931.peg.1120 or 6666666.58931.peg.1628.
- 12-methyl-3-hydroxy-tridecanoyl-ACP -> 12-methyl-trans-tridec-2-enoyl-ACP + H2O in the cytosol. 12-methyl-3-hydroxy-tridecanoyl-ACP hydro-lyase, encoded by 6666666.58931.peg.1813.
- 12-methyl-trans-tridec-2-enoyl-ACP + H+ + NADH -> 12-methyl-tridecanoyl-ACP + NAD+ in the cytosol. 12-methyl-trans-tridec-2-enoyl-ACPNAD+ oxidoreductase (A-specific), encoded by 6666666.58931.peg.1581.
- 12-methyl-tridecanoyl-ACP + H+ + Malonyl-[acyl-carrier protein] -> 14-methyl-3-oxo-pentadecanoyl-ACP + acyl carrier protein + CO2 in the cytosol. 12-methyl-tridecanoyl-ACPmalonyl-[acyl-carrier-protein] C-acyltransferase (decarboxylating), encoded by 6666666.58931.peg.454 and 6666666.58931.peg.1626.
- 14-methyl-3-oxo-pentadecanoyl-ACP + H+ + NADPH <-> 14-methyl-3-hydroxy-pentadecanoyl-ACP + NADP+ in the cytosol. 14-methyl-3-oxo-pentadecanoyl-ACPNADP+ oxidoreductase, encoded by 6666666.58931.peg.1120 or 6666666.58931.peg.1628.
- 14-methyl-3-hydroxy-pentadecanoyl-ACP -> 14-methyl-trans-pentadec-2-enoyl-ACP + H2O in the cytosol. 14-methyl-3-hydroxy-pentadecanoyl-ACP hydro-lyase, encoded by 6666666.58931.peg.1813.
- 14-methyl-trans-pentadec-2-enoyl-ACP + H+ + NADH -> 14-methyl-pentadecanoyl-ACP + NAD+ in the cytosol. 14-methyl-trans-pentadec-2-enoyl-ACPNAD+ oxidoreductase (A-specific), encoded by 6666666.58931.peg.1581.
- acyl carrier protein + ATP + octadecanoate (n-C18:0) -> AMP + Octadecanoyl-ACP (n-C18:0ACP) + Diphosphate in the cytosol. acyl-[acyl-carrier-protein] synthetase  (n-C18:0) (EC 6.2.1.20), no gene assigned.
- acyl carrier protein + ATP + laurate -> AMP + Dodecanoyl-ACP (n-C12:0ACP) + Diphosphate in the cytosol. acyl-[acyl-carrier-protein] synthetase  (n-C12:0) (EC 6.2.1.), no gene assigned.
- Dodecanoyl-ACP (n-C12:0ACP) + H+ + Malonyl-[acyl-carrier protein] -> 3-Oxotetradecanoyl-[acyl-carrier protein] + acyl carrier protein + CO2 in the cytosol. 3-oxoacyl-[acyl-carrier-protein] synthase (n-C14:0) (EC 2.3.1.86), encoded by 6666666.58931.peg.454 and 6666666.58931.peg.1626.
- 3-Oxotetradecanoyl-[acyl-carrier protein] + H+ + NADPH <-> (R)-3-Hydroxytetradecanoyl-[acyl-carrier protein] + NADP+ in the cytosol. 3-oxoacyl-[acyl-carrier-protein] reductase (n-C14:0) (EC 1.1.1.100, 2.3.1.-, 2.3.1.85), encoded by 6666666.58931.peg.1120 or 6666666.58931.peg.1628.
- (R)-3-Hydroxytetradecanoyl-[acyl-carrier protein] -> H2O + trans-Tetradec-2-enoyl-[acyl-carrier protein] in the cytosol. 3-hydroxyacyl-[acyl-carrier-protein] dehydratase (n-C14:0) (EC 2.3.1.-, 2.3.1.85, 2.3.1.86), encoded by 6666666.58931.peg.1813.
- H+ + NADH + trans-Tetradec-2-enoyl-[acyl-carrier protein] -> Myristoyl-ACP (n-C14:0ACP) + NAD+ in the cytosol. enoyl-[acyl-carrier-protein] reductase (NADH) (n-C14:0) (EC 2.3.1.-), encoded by 6666666.58931.peg.1581.
- H+ + Malonyl-[acyl-carrier protein] + Myristoyl-ACP (n-C14:0ACP) -> 3-Oxohexadecanoyl-[acyl-carrier protein] + acyl carrier protein + CO2 in the cytosol. 3-oxoacyl-[acyl-carrier-protein] synthase (n-C16:0) (EC 2.3.1.86), encoded by 6666666.58931.peg.454 and 6666666.58931.peg.1626.
- 3-Oxohexadecanoyl-[acyl-carrier protein] + H+ + NADPH <-> R-3-hydroxypalmitoyl-[acyl-carrier protein] + NADP+ in the cytosol. 3-oxoacyl-[acyl-carrier-protein] reductase (n-C16:0) (EC 1.1.1.100, 2.3.1.-, 2.3.1.85), encoded by 6666666.58931.peg.1120 or 6666666.58931.peg.1628.
- R-3-hydroxypalmitoyl-[acyl-carrier protein] -> H2O + trans-Hexadec-2-enoyl-[acyl-carrier protein] in the cytosol. 3-hydroxyacyl-[acyl-carrier-protein] dehydratase (n-C16:0) (EC 2.3.1.-, 2.3.1.85, 2.3.1.86), encoded by 6666666.58931.peg.1813.
- H+ + NADH + trans-Hexadec-2-enoyl-[acyl-carrier protein] -> NAD+ + Palmitoyl-ACP (n-C16:0ACP) in the cytosol. enoyl-[acyl-carrier-protein] reductase (NADH) (n-C16:0) (EC 1.3.1.9), encoded by 6666666.58931.peg.1581.
- H+ + Malonyl-[acyl-carrier protein] + Palmitoyl-ACP (n-C16:0ACP) -> 3-Oxooctadecanoyl-[acyl-carrier protein] + acyl carrier protein + CO2 in the cytosol. 3-oxoacyl-[acyl-carrier-protein] synthase (n-C18:0) (EC 2.3.1.41), encoded by 6666666.58931.peg.454 and 6666666.58931.peg.1626.
- 3-Oxooctadecanoyl-[acyl-carrier protein] + H+ + NADPH <-> (R)-3-Hydroxyoctadecanoyl-[acyl-carrier protein] + NADP+ in the cytosol. 3-oxoacyl-[acyl-carrier-protein] reductase (n-C18:0) (EC 1.1.1.100), encoded by 6666666.58931.peg.1120 or 6666666.58931.peg.1628.
- (R)-3-Hydroxyoctadecanoyl-[acyl-carrier protein] -> H2O + trans-octadec-2-enoyl-[acyl-carrier protein] in the cytosol. 3-hydroxyacyl-[acyl-carrier-protein] dehydratase (n-C18:0) (EC 2.3.1.-, 4.2.1.-, 4.2.1.61), encoded by 6666666.58931.peg.1813.
- H+ + NADH + trans-octadec-2-enoyl-[acyl-carrier protein] -> NAD+ + Octadecanoyl-ACP (n-C18:0ACP) in the cytosol. enoyl-[acyl-carrier-protein] reductase (NADH) (n-C18:0) (EC 1.3.1.9), encoded by 6666666.58931.peg.1581.
- 2 H+ + Malonyl-[acyl-carrier protein] + Myristoyl-ACP (n-C14:0ACP) + NADPH -> R-3-hydroxypalmitoyl-[acyl-carrier protein] + acyl carrier protein + CO2 + NADP+ in the cytosol. 3-hydroxy-palmetoyl-ACP synthesis, no gene assigned.
- Dodecanoyl-ACP (n-C12:0ACP) + 2 H+ + Malonyl-[acyl-carrier protein] + NADPH -> (R)-3-Hydroxytetradecanoyl-[acyl-carrier protein] + acyl carrier protein + CO2 + NADP+ in the cytosol. 3-hydroxy-myristoyl-ACP synthesis, no gene assigned.
- 3-methylbutanoyl-ACP,isovaleryl-ACP + H+ + Malonyl-[acyl-carrier protein] -> 5-methyl-3-oxo-hexanoyl-ACP + acyl carrier protein + CO2 in the cytosol. 3-methylbutanoyl-ACPmalonyl-[acyl-carrier-protein] C-acyltransferase (decarboxylating), encoded by 6666666.58931.peg.454 and 6666666.58931.peg.1626.
- 5-methyl-3-oxo-hexanoyl-ACP + H+ + NADPH <-> 5-methyl-3-hydroxy-hexanoyl-ACP + NADP+ in the cytosol. 5-methyl-3-oxo-hexanoyl-ACPNADP+ oxidoreductase, encoded by 6666666.58931.peg.1120 or 6666666.58931.peg.1628.
- 5-methyl-3-hydroxy-hexanoyl-ACP -> 5-methyl-trans-hex-2-enoyl-ACP + H2O in the cytosol. 5-methyl-3-hydroxy-hexanoyl-ACP hydro-lyase, encoded by 6666666.58931.peg.1813.
- 5-methyl-trans-hex-2-enoyl-ACP + H+ + NADH -> 5-methyl-hexanoyl-ACP + NAD+ in the cytosol. 5-methyl-trans-hex-2-enoyl-ACPNAD+ oxidoreductase (A-specific), encoded by 6666666.58931.peg.1581.
- 5-methyl-hexanoyl-ACP + H+ + Malonyl-[acyl-carrier protein] -> 7-methyl-3-oxo-octanoyl-ACP + acyl carrier protein + CO2 in the cytosol. 5-methyl-hexanoyl-ACPmalonyl-[acyl-carrier-protein] C-acyltransferase (decarboxylating), encoded by 6666666.58931.peg.454 and 6666666.58931.peg.1626.
- 7-methyl-3-oxo-octanoyl-ACP + H+ + NADPH <-> 7-methyl-3-hydroxy-octanoyl-ACP + NADP+ in the cytosol. 7-methyl-3-oxo-octanoyl-ACPNADP+ oxidoreductase, encoded by 6666666.58931.peg.1120 or 6666666.58931.peg.1628.
- 7-methyl-3-hydroxy-octanoyl-ACP -> 7-methyl-trans-oct-2-enoyl-ACP + H2O in the cytosol. 7-methyl-3-hydroxy-octanoyl-ACP hydro-lyase, encoded by 6666666.58931.peg.1813.
- 7-methyl-trans-oct-2-enoyl-ACP + H+ + NADH -> 7-methyl-octanoyl-ACP + NAD+ in the cytosol. 7-methyl-trans-oct-2-enoyl-ACPNAD+ oxidoreductase (A-specific), encoded by 6666666.58931.peg.1581.
- 7-methyl-octanoyl-ACP + H+ + Malonyl-[acyl-carrier protein] -> 9-methyl-3-oxo-decanoyl-ACP + acyl carrier protein + CO2 in the cytosol. 7-methyl-octanoyl-ACPmalonyl-[acyl-carrier-protein] C-acyltransferase (decarboxylating), encoded by 6666666.58931.peg.454 and 6666666.58931.peg.1626.
- 9-methyl-3-oxo-decanoyl-ACP + H+ + NADPH <-> 9-methyl-3-hydroxy-decanoyl-ACP + NADP+ in the cytosol. 9-methyl-3-oxo-decanoyl-ACPNADP+ oxidoreductase, encoded by 6666666.58931.peg.1120 or 6666666.58931.peg.1628.
- 9-methyl-3-hydroxy-decanoyl-ACP -> 9-methyl-trans-dec-2-enoyl-ACP + H2O in the cytosol. 9-methyl-3-hydroxy-decanoyl-ACP hydro-lyase, encoded by 6666666.58931.peg.1813.
- 9-methyl-trans-dec-2-enoyl-ACP + H+ + NADH -> 9-methyl-decanoyl-ACP + NAD+ in the cytosol. 9-methyl-trans-dec-2-enoyl-ACPNAD+ oxidoreductase (A-specific), encoded by 6666666.58931.peg.1581.
- 9-methyl-decanoyl-ACP + H+ + Malonyl-[acyl-carrier protein] -> 11-methyl-3-oxo-dodecanoyl-ACP + acyl carrier protein + CO2 in the cytosol. 9-methyl-decanoyl-ACPmalonyl-[acyl-carrier-protein] C-acyltransferase (decarboxylating), encoded by 6666666.58931.peg.454 and 6666666.58931.peg.1626.
- 11-methyl-3-oxo-dodecanoyl-ACP + H+ + NADPH <-> 11-methyl-3-hydroxy-dodecanoyl-ACP + NADP+ in the cytosol. 11-methyl-3-oxo-dodecanoyl-ACPNADP+ oxidoreductase, encoded by 6666666.58931.peg.1120 or 6666666.58931.peg.1628.
- 11-methyl-3-hydroxy-dodecanoyl-ACP -> 11-methyl-trans-dodec-2-enoyl-ACP + H2O in the cytosol. 11-methyl-3-hydroxy-dodecanoyl-ACP hydro-lyase, encoded by 6666666.58931.peg.1813.
- 11-methyl-trans-dodec-2-enoyl-ACP + H+ + NADH -> 11-methyl-dodecanoyl-ACP + NAD+ in the cytosol. 11-methyl-trans-dodec-2-enoyl-ACPNAD+ oxidoreductase (A-specific), encoded by 6666666.58931.peg.1581.
- 11-methyl-dodecanoyl-ACP + H+ + Malonyl-[acyl-carrier protein] -> 13-methyl-3-oxo-tetra-decanoyl-ACP + acyl carrier protein + CO2 in the cytosol. 11-methyl-dodecanoyl-ACPmalonyl-[acyl-carrier-protein] C-acyltransferase (decarboxylating), encoded by 6666666.58931.peg.454 and 6666666.58931.peg.1626.
- 13-methyl-3-oxo-tetra-decanoyl-ACP + H+ + NADPH <-> 13-methyl-3-hydroxy-tetra-decanoyl-ACP + NADP+ in the cytosol. 13-methyl-3-oxo-tetra-decanoyl-ACPNADP+ oxidoreductase, encoded by 6666666.58931.peg.1120 or 6666666.58931.peg.1628.
- 13-methyl-3-hydroxy-tetra-decanoyl-ACP -> 13-methyl-trans-tetra-dec-2-enoyl-ACP + H2O in the cytosol. 13-methyl-3-hydroxy-tetra-decanoyl-ACP hydro-lyase, encoded by 6666666.58931.peg.1813.
- 13-methyl-trans-tetra-dec-2-enoyl-ACP + H+ + NADH -> 13-methyl-tetra-decanoyl-ACP + NAD+ in the cytosol. 13-methyl-trans-tetra-dec-2-enoyl-ACPNAD+ oxidoreductase (A-specific), encoded by 6666666.58931.peg.1581.
- 13-methyl-tetra-decanoyl-ACP + H+ + Malonyl-[acyl-carrier protein] -> 15-methyl-3-oxo-hexa-decanoyl-ACP + acyl carrier protein + CO2 in the cytosol. 13-methyl-tetra-decanoyl-ACPmalonyl-[acyl-carrier-protein] C-acyltransferase (decarboxylating), encoded by 6666666.58931.peg.454 and 6666666.58931.peg.1626.
- 15-methyl-3-oxo-hexa-decanoyl-ACP + H+ + NADPH <-> 15-methyl-3-hydroxy-hexa-decanoyl-ACP + NADP+ in the cytosol. 15-methyl-3-oxo-hexa-decanoyl-ACPNADP+ oxidoreductase, encoded by 6666666.58931.peg.1120 or 6666666.58931.peg.1628.
- 15-methyl-3-hydroxy-hexa-decanoyl-ACP -> 15-methyl-trans-hexa-dec-2-enoyl-ACP + H2O in the cytosol. 15-methyl-3-hydroxy-hexa-decanoyl-ACP hydro-lyase, encoded by 6666666.58931.peg.1813.
- 15-methyl-trans-hexa-dec-2-enoyl-ACP + H+ + NADH -> 15-methyl-hexa-decanoyl-ACP + NAD+ in the cytosol. 15-methyl-trans-hexa-dec-2-enoyl-ACPNAD+ oxidoreductase (A-specific), encoded by 6666666.58931.peg.1581.
- 2-methylbutanoyl-ACP,2-methylbutyryl-ACP + H+ + Malonyl-[acyl-carrier protein] -> 4-methyl-3-oxo-hexanoyl-ACP + acyl carrier protein + CO2 in the cytosol. 4-methyl-3-oxo-hexanoyl-ACPmalonyl-[acyl-carrier-protein] C-acyltransferase (decarboxylating), encoded by 6666666.58931.peg.454 and 6666666.58931.peg.1626.
- 4-methyl-3-oxo-hexanoyl-ACP + H+ + NADPH <-> 4-methyl-3-hydroxy-hexanoyl-ACP + NADP+ in the cytosol. 4-methyl-3-oxo-hexanoyl-ACPNADP+ oxidoreductase, encoded by 6666666.58931.peg.1120 or 6666666.58931.peg.1628.
- 4-methyl-3-hydroxy-hexanoyl-ACP -> 4-methyl-trans-hex-2-enoyl-ACP + H2O in the cytosol. 4-methyl-3-hydroxy-hexanoyl-ACP hydro-lyase, encoded by 6666666.58931.peg.1813.
- 4-methyl-trans-hex-2-enoyl-ACP + H+ + NADH -> 4-methyl-hexanoyl-ACP + NAD+ in the cytosol. 4-methyl-trans-hex-2-enoyl-ACPNAD+ oxidoreductase (A-specific), encoded by 6666666.58931.peg.1581.
- 4-methyl-hexanoyl-ACP + H+ + Malonyl-[acyl-carrier protein] -> 6-methyl-3-oxo-octanoyl-ACP + acyl carrier protein + CO2 in the cytosol. 4-methyl-hexanoyl-ACPmalonyl-[acyl-carrier-protein] C-acyltransferase (decarboxylating), encoded by 6666666.58931.peg.454 and 6666666.58931.peg.1626.
- 6-methyl-3-oxo-octanoyl-ACP + H+ + NADPH <-> 6-methyl-3-hydroxy-octanoyl-ACP + NADP+ in the cytosol. 6-methyl-3-oxo-octanoyl-ACPNADP+ oxidoreductase, encoded by 6666666.58931.peg.1120 or 6666666.58931.peg.1628.
- 6-methyl-3-hydroxy-octanoyl-ACP -> 6-methyl-trans-oct-2-enoyl-ACP + H2O in the cytosol. 6-methyl-3-hydroxy-octanoyl-ACP hydro-lyase, encoded by 6666666.58931.peg.1813.
- 6-methyl-trans-oct-2-enoyl-ACP + H+ + NADH -> 6-methyl-octanoyl-ACP + NAD+ in the cytosol. 6-methyl-trans-oct-2-enoyl-ACPNAD+ oxidoreductase (A-specific), encoded by 6666666.58931.peg.1581.
- 6-methyl-octanoyl-ACP + H+ + Malonyl-[acyl-carrier protein] -> 8-methyl-3-oxo-decanoyl-ACP + acyl carrier protein + CO2 in the cytosol. 6-methyl-octanoyl-ACPmalonyl-[acyl-carrier-protein] C-acyltransferase (decarboxylating), encoded by 6666666.58931.peg.454 and 6666666.58931.peg.1626.
- 8-methyl-3-oxo-decanoyl-ACP + H+ + NADPH <-> 8-methyl-3-hydroxy-decanoyl-ACP + NADP+ in the cytosol. 8-methyl-3-oxo-decanoyl-ACPNADP+ oxidoreductase, encoded by 6666666.58931.peg.1120 or 6666666.58931.peg.1628.
- 8-methyl-3-hydroxy-decanoyl-ACP -> 8-methyl-trans-dec-2-enoyl-ACP + H2O in the cytosol. 8-methyl-3-hydroxy-decanoyl-ACP hydro-lyase, encoded by 6666666.58931.peg.1813.
- 8-methyl-trans-dec-2-enoyl-ACP + H+ + NADH -> 8-methyl-decanoyl-ACP + NAD+ in the cytosol. 8-methyl-trans-dec-2-enoyl-ACPNAD+ oxidoreductase (A-specific), encoded by 6666666.58931.peg.1581.
- 8-methyl-decanoyl-ACP + H+ + Malonyl-[acyl-carrier protein] -> 10-methyl-3-oxo-dodecanoyl-ACP + acyl carrier protein + CO2 in the cytosol. 8-methyl-decanoyl-ACPmalonyl-[acyl-carrier-protein] C-acyltransferase (decarboxylating), encoded by 6666666.58931.peg.454 and 6666666.58931.peg.1626.
- 10-methyl-3-oxo-dodecanoyl-ACP + H+ + NADPH <-> 10-methyl-3-hydroxy-dodecanoyl-ACP + NADP+ in the cytosol. 10-methyl-3-oxo-dodecanoyl-ACPNADP+ oxidoreductase, encoded by 6666666.58931.peg.1120 or 6666666.58931.peg.1628.
- 10-methyl-3-hydroxy-dodecanoyl-ACP -> 10-methyl-trans-dodec-2-enoyl-ACP + H2O in the cytosol. 10-methyl-3-hydroxy-dodecanoyl-ACP hydro-lyase, encoded by 6666666.58931.peg.1813.
- 10-methyl-trans-dodec-2-enoyl-ACP + H+ + NADH -> 10-methyl-dodecanoyl-ACP + NAD+ in the cytosol. 10-methyl-trans-dodec-2-enoyl-ACPNAD+ oxidoreductase (A-specific), encoded by 6666666.58931.peg.1581.
- 10-methyl-dodecanoyl-ACP + H+ + Malonyl-[acyl-carrier protein] -> 12-methyl-3-oxo-tetra-decanoyl-ACP + acyl carrier protein + CO2 in the cytosol. 10-methyl-dodecanoyl-ACPmalonyl-[acyl-carrier-protein] C-acyltransferase (decarboxylating), encoded by 6666666.58931.peg.454 and 6666666.58931.peg.1626.
- 12-methyl-3-oxo-tetra-decanoyl-ACP + H+ + NADPH <-> 12-methyl-3-hydroxy-tetra-decanoyl-ACP + NADP+ in the cytosol. 12-methyl-3-oxo-tetra-decanoyl-ACPNADP+ oxidoreductase, encoded by 6666666.58931.peg.1120 or 6666666.58931.peg.1628.
- 12-methyl-3-hydroxy-tetra-decanoyl-ACP -> 12-methyl-trans-tetra-dec-2-enoyl-ACP + H2O in the cytosol. 12-methyl-3-hydroxy-tetra-decanoyl-ACP hydro-lyase, encoded by 6666666.58931.peg.1813.
- 12-methyl-trans-tetra-dec-2-enoyl-ACP + H+ + NADH -> 12-methyl-tetra-decanoyl-ACP + NAD+ in the cytosol. 12-methyl-trans-tetra-dec-2-enoyl-ACPNAD+ oxidoreductase (A-specific), encoded by 6666666.58931.peg.1581.
- 12-methyl-tetra-decanoyl-ACP + H+ + Malonyl-[acyl-carrier protein] -> 14-methyl-3-oxo-hexa-decanoyl-ACP + acyl carrier protein + CO2 in the cytosol. 12-methyl-tetra-decanoyl-ACPmalonyl-[acyl-carrier-protein] C-acyltransferase (decarboxylating), encoded by 6666666.58931.peg.454 and 6666666.58931.peg.1626.
- 14-methyl-3-oxo-hexa-decanoyl-ACP + H+ + NADPH <-> 14-methyl-3-hydroxy-hexa-decanoyl-ACP + NADP+ in the cytosol. 14-methyl-3-oxo-hexa-decanoyl-ACPNADP+ oxidoreductase, encoded by 6666666.58931.peg.1120 or 6666666.58931.peg.1628.
- 14-methyl-3-hydroxy-hexa-decanoyl-ACP -> 14-methyl-trans-hexa-dec-2-enoyl-ACP + H2O in the cytosol. 14-methyl-3-hydroxy-hexa-decanoyl-ACP hydro-lyase, encoded by 6666666.58931.peg.1813.
- 14-methyl-trans-hexa-dec-2-enoyl-ACP + H+ + NADH -> 14-methyl-hexa-decanoyl-ACP + NAD+ in the cytosol. 14-methyl-trans-hexa-dec-2-enoyl-ACPNAD+ oxidoreductase (A-specific), encoded by 6666666.58931.peg.1581.
- ATP + CoA + tetradecanoate (n-C14:0) <-> AMP + Diphosphate + Tetradecanoyl-CoA (n-C14:0CoA) in the cytosol. fatty-acid--CoA ligase (tetradecanoate), encoded by 6666666.58931.peg.286 or 6666666.58931.peg.121.
- ATP + CoA + Hexadecanoate (n-C16:0) <-> AMP + Palmitoyl-CoA (n-C16:0CoA) + Diphosphate in the cytosol. fatty-acid--CoA ligase (hexadecanoate) (EC 6.2.1.3), encoded by 6666666.58931.peg.286 or 6666666.58931.peg.121.
- ATP + CoA + Hexadecenoate (n-C16:1) <-> AMP + Hexadecenoyl-CoA (n-C16:1CoA) + Diphosphate in the cytosol. Fatty-Acid- Coenzyme A Ligase (Hexadecenoate), encoded by 6666666.58931.peg.286 or 6666666.58931.peg.121.
- ATP + CoA + octadecanoate (n-C18:0) <-> AMP + Diphosphate + Stearoyl-CoA (n-C18:0CoA) in the cytosol. fatty-acid--CoA ligase (octadecanoate) (EC 6.2.1.3), encoded by 6666666.58931.peg.286 or 6666666.58931.peg.121.
- ATP + CoA + octadecenoate (n-C18:1) <-> AMP + Octadecenoyl-CoA (n-C18:1CoA) + Diphosphate in the cytosol. fatty-acid--CoA ligase (octadecenoate), encoded by 6666666.58931.peg.286 or 6666666.58931.peg.121.
- ATP + CoA + Fatty acid (Anteiso-C15:0) <-> fa4coa,Anteiso-C15:0 CoA Anteisopentadecanoyl-CoA + AMP + Diphosphate in the cytosol. fatty-acid--CoA ligase (ANTEISO15), encoded by 6666666.58931.peg.286 or 6666666.58931.peg.121.
- ATP + CoA + Fatty acid (Anteiso-C17:0) <-> fa12coa,Anteiso-C17:0 CoA Anteisoheptadecanoyl-CoA + AMP + Diphosphate in the cytosol. fatty-acid--CoA ligase (ANTEISO17), encoded by 6666666.58931.peg.286 or 6666666.58931.peg.121.
- ATP + CoA + Fatty acid (Iso-C14:0) <-> AMP + fa1coa,Iso-C14:0 CoA Isotetradecanoyl-CoA + Diphosphate in the cytosol. fatty-acid--CoA ligase (ISO14), encoded by 6666666.58931.peg.286 or 6666666.58931.peg.121.
- ATP + CoA + Fatty acid (Iso-C15:0) <-> AMP + fa3coa,Iso-C15:0 CoA Isopentadecanoyl-CoA + Diphosphate in the cytosol. fatty-acid--CoA ligase (ISO15), encoded by 6666666.58931.peg.286 or 6666666.58931.peg.121.
- ATP + CoA + Fatty acid (iso-C16:0) <-> AMP + fa6coa,Iso-C16:0 CoA Isohexadecanoyl-CoA + Diphosphate in the cytosol. fatty-acid--CoA ligase (ISO16), encoded by 6666666.58931.peg.286 or 6666666.58931.peg.121.
- ATP + CoA + Fatty acid (Iso-C17:0) <-> AMP + fa11coa, Iso-C17:0 CoA Isoheptadecanoyl-CoA + Diphosphate in the cytosol. fatty-acid--CoA ligase (ISO17), encoded by 6666666.58931.peg.286 or 6666666.58931.peg.121.
- Acetyl-ACP + H+ + Malonyl-[acyl-carrier protein] -> acyl carrier protein + Acetoacetyl-ACP + CO2 in the cytosol. beta-ketoacyl-ACP synthase (EC 2.3.1.-, 2.3.1.179, 2.3.1.180), encoded by 6666666.58931.peg.454 and 6666666.58931.peg.1626.
- Acetoacetyl-ACP + H+ + NADPH <-> (3R)-3-Hydroxyacyl-[acyl-carrier protein] + NADP+ in the cytosol. 3-oxoacyl-[acyl-carrier-protein] reductase (n-C4:0) (EC 1.1.1.100), encoded by 6666666.58931.peg.1120 or 6666666.58931.peg.1628.
- (3R)-3-Hydroxyacyl-[acyl-carrier protein] -> But-2-enoyl-[acyl-carrier protein] + H2O in the cytosol. 3-hydroxyacyl-[acyl-carrier-protein] dehydratase (n-C4:0) (EC 4.2.1.58), encoded by 6666666.58931.peg.1813.
- But-2-enoyl-[acyl-carrier protein] + H+ + NADH -> Butyryl-ACP (n-C4:0ACP) + NAD+ in the cytosol. enoyl-[acyl-carrier-protein] reductase (NADH) (n-C4:0) (EC 2.3.1.-), encoded by 6666666.58931.peg.1581.
- Butyryl-ACP (n-C4:0ACP) + H+ + Malonyl-[acyl-carrier protein] -> 3-Oxohexanoyl-[acyl-carrier protein] + acyl carrier protein + CO2 in the cytosol. 3-oxoacyl-[acyl-carrier-protein] synthase (n-C6:0) (EC 2.3.1.86), encoded by 6666666.58931.peg.454 and 6666666.58931.peg.1626.
- 3-Oxohexanoyl-[acyl-carrier protein] + H+ + NADPH <-> (R)-3-Hydroxyhexanoyl-[acyl-carrier protein] + NADP+ in the cytosol. 3-oxoacyl-[acyl-carrier-protein] reductase (n-C6:0) (EC 1.1.1.100, 2.3.1.-, 2.3.1.85), encoded by 6666666.58931.peg.1120 or 6666666.58931.peg.1628.
- (R)-3-Hydroxyhexanoyl-[acyl-carrier protein] -> H2O + trans-Hex-2-enoyl-[acyl-carrier protein] in the cytosol. 3-hydroxyacyl-[acyl-carrier-protein] dehydratase (n-C6:0) (EC 2.3.1.-, 2.3.1.85, 2.3.1.86), encoded by 6666666.58931.peg.1813.
- H+ + NADH + trans-Hex-2-enoyl-[acyl-carrier protein] -> Hexanoyl-ACP (n-C6:0ACP) + NAD+ in the cytosol. enoyl-[acyl-carrier-protein] reductase (NADH) (n-C6:0) (EC 2.3.1.-), encoded by 6666666.58931.peg.1581.
- H+ + Hexanoyl-ACP (n-C6:0ACP) + Malonyl-[acyl-carrier protein] -> 3-Oxooctanoyl-[acyl-carrier protein] + acyl carrier protein + CO2 in the cytosol. 3-oxoacyl-[acyl-carrier-protein] synthase (n-C8:0) (EC 2.3.1.86), encoded by 6666666.58931.peg.454 and 6666666.58931.peg.1626.
- 3-Oxooctanoyl-[acyl-carrier protein] + H+ + NADPH <-> (R)-3-Hydroxyoctanoyl-[acyl-carrier protein] + NADP+ in the cytosol. 3-oxoacyl-[acyl-carrier-protein] reductase (n-C8:0) (EC 1.1.1.100, 2.3.1.-, 2.3.1.85), encoded by 6666666.58931.peg.1120 or 6666666.58931.peg.1628.
- (R)-3-Hydroxyoctanoyl-[acyl-carrier protein] -> H2O + trans-Oct-2-enoyl-[acyl-carrier protein] in the cytosol. 3-hydroxyacyl-[acyl-carrier-protein] dehydratase (n-C8:0) (EC 2.3.1.-, 2.3.1.85, 2.3.1.86), encoded by 6666666.58931.peg.1813.
- H+ + NADH + trans-Oct-2-enoyl-[acyl-carrier protein] -> NAD+ + Octanoyl-ACP (n-C8:0ACP) in the cytosol. enoyl-[acyl-carrier-protein] reductase (NADH) (n-C8:0) (EC 2.3.1.-), encoded by 6666666.58931.peg.1581.
- H+ + Malonyl-[acyl-carrier protein] + Octanoyl-ACP (n-C8:0ACP) -> 3-Oxodecanoyl-[acyl-carrier protein] + acyl carrier protein + CO2 in the cytosol. 3-oxoacyl-[acyl-carrier-protein] synthase (n-C10:0) (EC 2.3.1.86), encoded by 6666666.58931.peg.454 and 6666666.58931.peg.1626.
- 3-Oxodecanoyl-[acyl-carrier protein] + H+ + NADPH <-> (R)-3-Hydroxydecanoyl-[acyl-carrier protein] + NADP+ in the cytosol. 3-oxoacyl-[acyl-carrier-protein] reductase (n-C10:0) (EC 1.1.1.100, 2.3.1.-, 2.3.1.85), encoded by 6666666.58931.peg.1120 or 6666666.58931.peg.1628.
- (R)-3-Hydroxydecanoyl-[acyl-carrier protein] -> H2O + trans-Dec-2-enoyl-[acyl-carrier protein] in the cytosol. 3-hydroxyacyl-[acyl-carrier-protein] dehydratase (n-C10:0) (EC 2.3.1.-, 2.3.1.85, 2.3.1.86), encoded by 6666666.58931.peg.1813.
- H+ + NADH + trans-Dec-2-enoyl-[acyl-carrier protein] -> Decanoyl-ACP (n-C10:0ACP) + NAD+ in the cytosol. enoyl-[acyl-carrier-protein] reductase (NADH) (n-C10:0) (EC 2.3.1.-), encoded by 6666666.58931.peg.1581.
- Decanoyl-ACP (n-C10:0ACP) + H+ + Malonyl-[acyl-carrier protein] -> 3-Oxododecanoyl-[acyl-carrier protein] + acyl carrier protein + CO2 in the cytosol. 3-oxoacyl-[acyl-carrier-protein] synthase (n-C12:0) (EC 2.3.1.86), encoded by 6666666.58931.peg.454 and 6666666.58931.peg.1626.
- 3-Oxododecanoyl-[acyl-carrier protein] + H+ + NADPH <-> (R)-3-Hydroxydodecanoyl-[acyl-carrier protein] + NADP+ in the cytosol. 3-oxoacyl-[acyl-carrier-protein] reductase (n-C12:0) (EC 1.1.1.100, 2.3.1.-, 2.3.1.85), encoded by 6666666.58931.peg.1120 or 6666666.58931.peg.1628.
- (R)-3-Hydroxydodecanoyl-[acyl-carrier protein] -> H2O + trans-Dodec-2-enoyl-[acyl-carrier protein] in the cytosol. 3-hydroxyacyl-[acyl-carrier-protein] dehydratase (n-C12:0) (EC 2.3.1.-, 2.3.1.85, 2.3.1.86), encoded by 6666666.58931.peg.1813.
- H+ + NADH + trans-Dodec-2-enoyl-[acyl-carrier protein] -> Dodecanoyl-ACP (n-C12:0ACP) + NAD+ in the cytosol. enoyl-[acyl-carrier-protein] reductase (NADH) (n-C12:0) (EC 2.3.1.-), encoded by 6666666.58931.peg.1581.